Pathway: Riboflavin metabolism - Clostridium perfringens SM101
KEGG pathway cpr00740
Organism: Clostridium perfringens SM101 (Prokaryotes > Bacteria > Clostridia > Clostridium)
Derived from the reference map by orthology, which does not show that the pathway is active here.
Class: Metabolism > Metabolism of cofactors and vitamins

Riboflavin biosynthesis, plants and bacteria, GTP => riboflavin/FMN/FAD (module M00125, partly present):
Step 1: GTP => 2,5-Diamino-6-(5-phospho-D-ribosylamino)pyrimidin-4(3H)-one. GTP + 4 H2O <=> Formate + 2,5-Diamino-6-(5-phospho-D-ribosylamino)pyrimidin-4(3H)-one + 2 Orthophosphate (R00425, EC 3.5.4.25). Catalysed by 3,4-dihydroxy 2-butanone 4-phosphate synthase / GTP cyclohydrolase II: ribA (CPR_0532).
Step 2: 2,5-Diamino-6-(5-phospho-D-ribosylamino)pyrimidin-4(3H)-one => 5-Amino-6-(5'-phosphoribosylamino)uracil. 2,5-Diamino-6-(5-phospho-D-ribosylamino)pyrimidin-4(3H)-one + H2O <=> 5-Amino-6-(5'-phosphoribosylamino)uracil + Ammonia (R03459, EC 3.5.4.26). Catalysed by diaminohydroxyphosphoribosylaminopyrimidine deaminase / 5-amino-6-(5-phosphoribosylamino)uracil reductase: ribD (CPR_0530).
Step 3: 5-Amino-6-(5'-phosphoribosylamino)uracil => 5-Amino-6-(5'-phospho-D-ribitylamino)uracil. 5-Amino-6-(5'-phospho-D-ribitylamino)uracil + NADP+ <=> 5-Amino-6-(5'-phosphoribosylamino)uracil + NADPH + H+ (R03458, EC 1.1.1.193). Catalysed by diaminohydroxyphosphoribosylaminopyrimidine deaminase / 5-amino-6-(5-phosphoribosylamino)uracil reductase: ribD.
Step 4: 5-Amino-6-(5'-phospho-D-ribitylamino)uracil => 5-Amino-6-(1-D-ribitylamino)uracil. Reaction R07280. No gene is listed for this step.
Step 5: New starting compound: D-Ribulose 5-phosphate => L-3,4-Dihydroxybutan-2-one 4-phosphate. D-Ribulose 5-phosphate <=> L-3,4-Dihydroxybutan-2-one 4-phosphate + Formate (R07281, EC 4.1.99.12). Catalysed by 3,4-dihydroxy 2-butanone 4-phosphate synthase / GTP cyclohydrolase II: ribA.
Step 6: 5-Amino-6-(1-D-ribitylamino)uracil + L-3,4-Dihydroxybutan-2-one 4-phosphate => 6,7-Dimethyl-8-(D-ribityl)lumazine. 5-Amino-6-(1-D-ribitylamino)uracil + L-3,4-Dihydroxybutan-2-one 4-phosphate <=> 6,7-Dimethyl-8-(D-ribityl)lumazine + 2 H2O + Orthophosphate (R04457, EC 2.5.1.78). Catalysed by 6,7-dimethyl-8-ribityllumazine synthase: ribH (CPR_0533).
Step 7: 6,7-Dimethyl-8-(D-ribityl)lumazine => Riboflavin. 2 6,7-Dimethyl-8-(D-ribityl)lumazine <=> Riboflavin + 5-Amino-6-(1-D-ribitylamino)uracil (R00066, EC 2.5.1.9). Catalysed by riboflavin synthase: ribE (CPR_0531).
Step 8: Riboflavin => FMN. ATP + Riboflavin <=> ADP + FMN (R00549, EC 2.7.1.26). Catalysed by riboflavin kinase / FMN adenylyltransferase: ribF (CPR_1654).
Step 9: FMN => FAD. ATP + FMN <=> Diphosphate + FAD (R00161, EC 2.7.7.2). Catalysed by riboflavin kinase / FMN adenylyltransferase: ribF.

Further reactions:
Dimethylallyl diphosphate => Dimethylallyl phosphate. Dimethylallyl diphosphate + H2O <=> Dimethylallyl phosphate + Orthophosphate (R12896, EC 3.6.1.-). Catalysed by ADP-ribose diphosphatase: CPR_1779, CPR_1862.
Prenol => Dimethylallyl phosphate. Prenol + ATP <=> Dimethylallyl phosphate + ADP (R12897, EC 2.7.1.-). Catalysed by hydroxyethylthiazole kinase: thiM (CPR_1337).

Compounds on the reference map, across all species:
FAD; GTP; FMN; D-Ribulose 5-phosphate; Dimethylallyl diphosphate; Riboflavin; Ribitol; Reduced riboflavin; 5-Amino-6-(5'-phosphoribosylamino)uracil; 2,5-Diamino-6-(5-phospho-D-ribosylamino)pyrimidin-4(3H)-one; FADH2; Prenol; Lumichrome; Reduced FMN; Dimethylbenzimidazole; 6,7-Dimethyl-8-(D-ribityl)lumazine; 5-Amino-6-(5'-phospho-D-ribitylamino)uracil; 5-Amino-6-(1-D-ribitylamino)uracil; 7-Hydroxy-6-methyl-8-ribityllumazine; L-3,4-Dihydroxybutan-2-one 4-phosphate; 2-Amino-5-formylamino-6-(5-phospho-D-ribosylamino)pyrimidin-4(3H)-one; 2,5-Diamino-6-(5-phospho-D-ribitylamino)pyrimidin-4(3H)-one; Dimethylallyl phosphate; Prenylated FMNH2

Related pathways:
Pentose phosphate pathway; Pentose and glucuronate interconversions; Purine metabolism; Porphyrin metabolism; Terpenoid backbone biosynthesis
